One carbon pool by folate in Sinorhizobium fredii NGR234
Subsystem of KBase model GCF_000018545.1, a genome-scale metabolic model of Sinorhizobium fredii NGR234. It holds 8 reactions and 10 genes.
The model file names no subsystems; reactions are grouped by the subsystem or pathway that their identifiers have in BiGG, VMH, KEGG or MetaCyc, so a group may be only a fragment of its pathway.

1. 5-methyltetrahydrofolate:NADP+ oxidoreductase (rxn00910_c0), EC 1.5.1.20
   NADP + 5-Methyltetrahydrofolate ⇌ NADPH + H+ + 5-10-Methylenetetrahydrofolate  (cytosol)
   Genes: NGR_c21310 and NGR_c18450

2. 5,10-methylenetetrahydrofolate:NADP+ oxidoreductase (rxn00907_c0), EC 1.5.1.5
   NADP + 5-10-Methylenetetrahydrofolate ⇌ NADPH + 5-10-Methenyltetrahydrofolate  (cytosol)
   Genes: NGR_b16620 and NGR_c03080

3. 5,10-Methenyltetrahydrofolate 5-hydrolase(decyclizing) (rxn01211_c0), EC 3.5.4.9
   H2O + 5-10-Methenyltetrahydrofolate ⇌ H+ + 10-Formyltetrahydrofolate  (cytosol)
   Genes: NGR_c23560 or (NGR_b16620 and NGR_c03080)

4. Formate:tetrahydrofolate ligase (ADP-forming) (rxn00690_c0), EC 6.3.4.3
   ATP + Formate + Tetrahydrofolate ⇌ ADP + Phosphate + 10-Formyltetrahydrofolate  (cytosol)
   Genes: NGR_c23560

5. 5-methyltetrahydrofolate:NAD+ oxidoreductase (rxn04954_c0), EC 1.5.1.20
   NAD + 5-Methyltetrahydrofolate ⇌ NADH + H+ + 5-10-Methylenetetrahydrofolate  (cytosol)
   Genes: NGR_c21310 and NGR_c18450

6. 5-Formyltetrahydrofolate cyclo-ligase (ADP-forming) (rxn01653_c0), EC 6.3.3.2
   ATP + 5-Formyltetrahydrofolate → ADP + Phosphate + 5-10-Methenyltetrahydrofolate  (cytosol)
   Genes: NGR_c28000

7. 5,6,7,8-Tetrahydrofolate:NADP+ oxidoreductase (rxn00686_c0), EC 1.5.1.3
   NADP + Tetrahydrofolate ⇌ NADPH + H+ + Dihydrofolate  (cytosol)
   Genes: NGR_c09210 or (NGR_c22230 and NGR_c18640 and NGR_c20290)

8. Dihydrofolate:NADP+ oxidoreductase (rxn01602_c0), EC 1.5.1.3
   NADP + Dihydrofolate ⇌ NADPH + H+ + Folate  (cytosol)
   Genes: NGR_c09210 or (NGR_c22230 and NGR_c18640 and NGR_c20290)

Genes: NGR_c21310, NGR_c18450, NGR_b16620, NGR_c03080, NGR_c23560, NGR_c28000, NGR_c09210, NGR_c22230, NGR_c18640, NGR_c20290